One subsystem of AGORA2 Streptococcus agalactiae FSL S3 090, a genome-scale metabolic model of Streptococcus agalactiae FSL S3 090, version 2.01: 134 reactions and 43 genes.

1. 14-methyl-hexa-decanoyl-ACP[acyl-carrier-protein] transferase, EC 2.3.1.180
   14-methyl-hexa-decanoyl-ACP + CoA ⇌ acyl carrier protein + fa12coa,Anteiso-C17:0 CoA Anteisoheptadecanoyl-CoA  (cytosol)
   Genes: WP_001044784.1 or SAG0038_RS117530

2. 2-methylbutanoyl-CoA[acyl-carrier-protein] transferase, EC 2.3.1.180
   2-methylbutanoyl-CoA(4-) + acyl carrier protein ⇌ 2-methylbutanoyl-ACP,2-methylbutyryl-ACP + CoA  (cytosol)
   Genes: WP_001044784.1 or SAG0038_RS117530

3. 12-methyl-tetra-decanoyl-ACP[acyl-carrier-protein] transferase, EC 2.3.1.180
   12-methyl-tetra-decanoyl-ACP + CoA ⇌ acyl carrier protein + fa4coa,Anteiso-C15:0 CoA Anteisopentadecanoyl-CoA  (cytosol)
   Genes: WP_001044784.1 or SAG0038_RS117530

4. 2-methylpropionyl-CoA[acyl-carrier-protein] transferase, EC 2.3.1.180
   acyl carrier protein + isobutyryl-CoA(4-) ⇌ 2-methylpropionyl-ACP,isobutyryl-ACP + CoA  (cytosol)
   Genes: SAG0038_RS117530 or WP_001044784.1

5. 14-methyl-pentadecanoyl-ACP[acyl-carrier-protein] transferase, EC 2.3.1.180
   14-methyl-pentadecanoyl-ACP + CoA ⇌ acyl carrier protein + fa6coa,Iso-C16:0 CoA Isohexadecanoyl-CoA  (cytosol)
   Genes: SAG0038_RS117530 or WP_001044784.1

6. 15-methyl-hexa-decanoyl-ACP[acyl-carrier-protein] transferase, EC 2.3.1.180
   15-methyl-hexa-decanoyl-ACP + CoA ⇌ acyl carrier protein + fa11coa, Iso-C17:0 CoA Isoheptadecanoyl-CoA  (cytosol)
   Genes: WP_001044784.1 or SAG0038_RS117530

7. 13-methyl-tetra-decanoyl-ACP[acyl-carrier-protein] transferase, EC 2.3.1.180
   13-methyl-tetra-decanoyl-ACP + CoA ⇌ acyl carrier protein + fa3coa,Iso-C15:0 CoA Isopentadecanoyl-CoA  (cytosol)
   Genes: WP_001044784.1 or SAG0038_RS117530

8. 12-methyl-tridecanoyl-ACP[acyl-carrier-protein] transferase, EC 2.3.1.180
   12-methyl-tridecanoyl-ACP + CoA ⇌ acyl carrier protein + fa1coa,Iso-C14:0 CoA Isotetradecanoyl-CoA  (cytosol)
   Genes: SAG0038_RS117530 or WP_001044784.1

9. 3-methylbutanoyl-CoA[acyl-carrier-protein] transferase, EC 2.3.1.180
   acyl carrier protein + Isovaleryl-CoA ⇌ 3-methylbutanoyl-ACP,isovaleryl-ACP + CoA  (cytosol)
   Genes: WP_001044784.1 or SAG0038_RS117530

10. hexadecanoyl-ACP[acyl-carrier-protein] transferase, EC 2.3.1.180
   CoA + Palmitoyl-ACP (n-C16:0ACP) ⇌ acyl carrier protein + Palmitoyl-CoA (n-C16:0CoA)  (cytosol)
   Genes: WP_001044784.1 or SAG0038_RS117530

11. stearyl-ACP[acyl-carrier-protein] transferase, EC 2.3.1.180
   CoA + Octadecanoyl-ACP (n-C18:0ACP) ⇌ acyl carrier protein + Stearoyl-CoA (n-C18:0CoA)  (cytosol)
   Genes: WP_001044784.1 or SAG0038_RS117530

12. tetradecanoyl-ACP[acyl-carrier-protein] transferase, EC 2.3.1.180
   CoA + Myristoyl-ACP (n-C14:0ACP) ⇌ acyl carrier protein + Tetradecanoyl-CoA (n-C14:0CoA)  (cytosol)
   Genes: WP_001044784.1 or SAG0038_RS117530

13. myristoyl-1-acylglycerol-3-phosphate O-acyltransferase, EC 2.3.1.51
   1-tetradecanoyl-sn-glycerol 3-phosphate + Tetradecanoyl-CoA (n-C14:0CoA) → CoA + 1,2-ditetradecanoyl-sn-glycerol 3-phosphate  (cytosol)
   Genes: SAG0038_RS118575

14. CDP-diacylglycerol synthetase (n-C14:0), EC 2.7.7.41
   CTP + H+ + 1,2-ditetradecanoyl-sn-glycerol 3-phosphate → CDP-1,2-ditetradecanoylglycerol + Diphosphate  (cytosol)
   Genes: QOR44_RS09075 or SAG0038_RS115775

15. Phosphatidylglycerol synthase (n-C14:0), EC 2.7.8.5
   CDP-1,2-ditetradecanoylglycerol + Glycerol 3-phosphate → CMP + H+ + Phosphatidylglycerophosphate (ditetradecanoyl, n-C14:0)  (cytosol)
   Genes: WP_000976003.1 or SAG0038_RS117790

16. phosphatidylglycerol phosphate phosphatase (n-C14:0), EC 3.1.3.27
   H2O + Phosphatidylglycerophosphate (ditetradecanoyl, n-C14:0) → Phosphatidylglycerol (ditetradecanoyl, n-C14:0) + phosphate  (cytosol)
   Genes: SAG0038_RS114145

17. myristoyl-cardiolipin synthase, EC 2.7.8.-
   2 Phosphatidylglycerol (ditetradecanoyl, n-C14:0) ⇌ cardiolipin (tetratetradecanoyl, n-C14:0) + Glycerol  (cytosol)
   Genes: SAG0038_RS113260

18. palmitoyl-cardiolipin synthase, EC 2.7.8.-
   2 Phosphatidylglycerol (dihexadecanoyl, n-C16:0) ⇌ cardiolipin (tetrahexadecanoyl, n-C16:0) + Glycerol  (cytosol)
   Genes: SAG0038_RS113260

19. stearoyl-cardiolipin synthase, EC 2.7.8.-
   2 Phosphatidylglycerol (dioctadecanoyl, n-C18:0) ⇌ cardiolipin (tetraoctadecanoyl, n-C18:0) + Glycerol  (cytosol)
   Genes: SAG0038_RS113260

20. anteisopentadecanoyl-cardiolipin synthase, EC 2.7.8.-
   2 Phosphatidylglycerol (12-methyl-tetradecanoyl, anteiso-C15) ⇌ cardiolipin (12-methyl-tetradecanoyl, anteiso-C15) + Glycerol  (cytosol)
   Genes: SAG0038_RS113260

21. anteisoheptadecanoyl-cardiolipin synthase, EC 2.7.8.-
   2 Phosphatidylglycerol (14-methyl-hexadecanoyl, anteiso-C17) ⇌ cardiolipin (14-methyl-hexadecanoyl, anteiso-C17) + Glycerol  (cytosol)
   Genes: SAG0038_RS113260

22. isotetradecanoyl-cardiolipin synthase, EC 2.7.8.-
   2 Phosphatidylglycerol (12-methyltridecanoyl, iso-C14) ⇌ cardiolipin (12-methyl-tridecanoyl, iso-C14) + Glycerol  (cytosol)
   Genes: SAG0038_RS113260

23. isopentadecanoyl-cardiolipin synthase, EC 2.7.8.-
   2 Phosphatidylglycerol (13-methyltetradecanoyl, iso-C15) ⇌ cardiolipin (13-methyl-tetradecanoyl, iso-C15) + Glycerol  (cytosol)
   Genes: SAG0038_RS113260

24. isohexadecanoyl-cardiolipin synthase, EC 2.7.8.-
   2 Phosphatidylglycerol (14-methylpentadecanoyl, iso-C16) ⇌ cardiolipin (14-methyl-pentadecanoyl, iso-C16) + Glycerol  (cytosol)
   Genes: SAG0038_RS113260

25. isoheptadecanoyl-cardiolipin synthase, EC 2.7.8.-
   2 Phosphatidylglycerol (15-methyl-hexadecanoyl, iso-C17) ⇌ cardiolipin (15-methyl-hexadecanoyl, iso-C17) + Glycerol  (cytosol)
   Genes: SAG0038_RS113260

26. Glycerol dehydrogenase, EC 1.1.1.6
   Glycerol + NAD+ → glycerone + H+ + NADH  (cytosol)
   Genes: (QOR44_RS09470 or SAG0038_RS112420 or WP_000862123.1 or SAG0038_RS115155) or (QOR44_RS09470 or SAG0038_RS115155 or SAG0038_RS112420 or WP_000862123.1)

27. Glycerol Kinase, EC 2.7.1.30
   ATP + Glycerol → ADP + Glycerol 3-phosphate + H+  (cytosol)
   Genes: SAG0038_RS112135 or glpK

28. glycerol-3-phosphate acyltransferase (C12:0), EC 2.3.1.15
   Dodecanoyl-ACP (n-C12:0ACP) + Glycerol 3-phosphate → 1-acyl-sn-glycerol 3-phosphate(2-) + acyl carrier protein  (cytosol)
   Genes: WP_001021319.1 or (SAG0038_RS117090 and SAG0038_RS121020)

29. 1-tetradecanoyl-sn-glycerol 3-phosphate O-acyltransferase (n-C12:0), EC 2.3.1.51
   1-acyl-sn-glycerol 3-phosphate(2-) + Dodecanoyl-ACP (n-C12:0ACP) → acyl carrier protein + 1,2-didodecanoyl-sn-glycerol 3-phosphate  (cytosol)
   Genes: SAG0038_RS118575

30. CDP-diacylglycerol synthetase (n-C12:0), EC 2.7.7.41
   CTP + H+ + 1,2-didodecanoyl-sn-glycerol 3-phosphate → CDP-1,2-didodecanoylglycerol + Diphosphate  (cytosol)
   Genes: QOR44_RS09075 or SAG0038_RS115775

31. Phosphatidylglycerol synthase (n-C12:0), EC 2.7.8.5
   CDP-1,2-didodecanoylglycerol + Glycerol 3-phosphate → CMP + H+ + Phosphatidylglycerophosphate (didodecanoyl, n-C12:0)  (cytosol)
   Genes: SAG0038_RS117790 or WP_000976003.1

32. phosphatidylglycerol phosphate phosphatase (n-C14:0), EC 3.1.3.27
   H2O + Phosphatidylglycerophosphate (didodecanoyl, n-C12:0) → Phosphatidylglycerol (didodecanoyl, n-C12:0) + phosphate  (cytosol)
   Genes: SAG0038_RS114145

33. glycerol-3-phosphate acyltransferase (C14:0), EC 2.3.1.15
   Glycerol 3-phosphate + Myristoyl-ACP (n-C14:0ACP) → 1-tetradecanoyl-sn-glycerol 3-phosphate + acyl carrier protein  (cytosol)
   Genes: WP_001021319.1 or (SAG0038_RS121020 and SAG0038_RS117090)

34. 1-tetradecanoyl-sn-glycerol 3-phosphate O-acyltransferase (n-C14:0), EC 2.3.1.51
   1-tetradecanoyl-sn-glycerol 3-phosphate + Myristoyl-ACP (n-C14:0ACP) → acyl carrier protein + 1,2-ditetradecanoyl-sn-glycerol 3-phosphate  (cytosol)
   Genes: SAG0038_RS118575

35. glycerol-3-phosphate acyltransferase (C14:1), EC 2.3.1.15
   Glycerol 3-phosphate + cis-tetradec-7-enoyl-[acyl-carrier protein] (n-C14:1) → 1-tetradec-7-enoyl-sn-glycerol 3-phosphate + acyl carrier protein  (cytosol)
   Genes: WP_001021319.1 or (SAG0038_RS121020 and SAG0038_RS117090)

36. 1-tetradec-7-enoyl-sn-glycerol 3-phosphate O-acyltransferase (n-C14:1), EC 2.3.1.51
   1-tetradec-7-enoyl-sn-glycerol 3-phosphate + cis-tetradec-7-enoyl-[acyl-carrier protein] (n-C14:1) → acyl carrier protein + 1,2-ditetradec-7-enoyl-sn-glycerol 3-phosphate  (cytosol)
   Genes: SAG0038_RS118575

37. CDP-diacylglycerol synthetase (n-C14:1), EC 2.7.7.41
   CTP + H+ + 1,2-ditetradec-7-enoyl-sn-glycerol 3-phosphate → CDP-1,2-ditetradec-7-enoylglycerol + Diphosphate  (cytosol)
   Genes: QOR44_RS09075 or SAG0038_RS115775

38. Phosphatidylglycerol synthase (n-C14:1), EC 2.7.8.5
   CDP-1,2-ditetradec-7-enoylglycerol + Glycerol 3-phosphate → CMP + H+ + Phosphatidylglycerophosphate (ditetradec-7-enoyl, n-C14:1)  (cytosol)
   Genes: WP_000976003.1 or SAG0038_RS117790

39. phosphatidylglycerol phosphate phosphatase (n-C14:1), EC 3.1.3.27
   H2O + Phosphatidylglycerophosphate (ditetradec-7-enoyl, n-C14:1) → Phosphatidylglycerol (ditetradec-7-enoyl, n-C14:1) + phosphate  (cytosol)
   Genes: SAG0038_RS114145

40. glycerol-3-phosphate acyltransferase (C16:0), EC 2.3.1.15
   Glycerol 3-phosphate + Palmitoyl-ACP (n-C16:0ACP) → 1-hexadecanoyl-sn-glycerol 3-phosphate + acyl carrier protein  (cytosol)
   Genes: WP_001021319.1 or (SAG0038_RS121020 and SAG0038_RS117090)

41. palmitoyl-1-acylglycerol-3-phosphate O-acyltransferase, EC 2.3.1.51
   1-hexadecanoyl-sn-glycerol 3-phosphate + Palmitoyl-CoA (n-C16:0CoA) → CoA + 1,2-dihexadecanoyl-sn-glycerol 3-phosphate  (cytosol)
   Genes: SAG0038_RS118575

42. CDP-diacylglycerol synthetase (n-C16:0), EC 2.7.7.41
   CTP + H+ + 1,2-dihexadecanoyl-sn-glycerol 3-phosphate → CDP-1,2-dihexadecanoylglycerol + Diphosphate  (cytosol)
   Genes: QOR44_RS09075 or SAG0038_RS115775

43. Phosphatidylglycerol synthase (n-C16:0), EC 2.7.8.5
   CDP-1,2-dihexadecanoylglycerol + Glycerol 3-phosphate → CMP + H+ + Phosphatidylglycerophosphate (dihexadecanoyl, n-C16:0)  (cytosol)
   Genes: WP_000976003.1 or SAG0038_RS117790

44. phosphatidylglycerol phosphate phosphatase (n-C16:0), EC 3.1.3.27
   H2O + Phosphatidylglycerophosphate (dihexadecanoyl, n-C16:0) → Phosphatidylglycerol (dihexadecanoyl, n-C16:0) + phosphate  (cytosol)
   Genes: SAG0038_RS114145

45. 1-hexadecanoyl-sn-glycerol 3-phosphate O-acyltransferase (n-C16:0), EC 2.3.1.51
   1-hexadecanoyl-sn-glycerol 3-phosphate + Palmitoyl-ACP (n-C16:0ACP) → acyl carrier protein + 1,2-dihexadecanoyl-sn-glycerol 3-phosphate  (cytosol)
   Genes: SAG0038_RS118575

46. glycerol-3-phosphate acyltransferase (C16:1), EC 2.3.1.15
   Glycerol 3-phosphate + cis-hexadec-9-enoyl-[acyl-carrier protein] (n-C16:1) → 1-hexadec-9-enoyl-sn-glycerol 3-phosphate + acyl carrier protein  (cytosol)
   Genes: WP_001021319.1 or (SAG0038_RS117090 and SAG0038_RS121020)

47. 1-hexadec-7-enoyl-sn-glycerol 3-phosphate O-acyltransferase (n-C16:1), EC 2.3.1.51
   1-hexadec-9-enoyl-sn-glycerol 3-phosphate + cis-hexadec-9-enoyl-[acyl-carrier protein] (n-C16:1) → acyl carrier protein + 1,2-dihexadec-9-enoyl-sn-glycerol 3-phosphate  (cytosol)
   Genes: SAG0038_RS118575

48. CDP-diacylglycerol synthetase (n-C16:1), EC 2.7.7.41
   CTP + H+ + 1,2-dihexadec-9-enoyl-sn-glycerol 3-phosphate → CDP-1,2-dihexadec-9-enoylglycerol + Diphosphate  (cytosol)
   Genes: QOR44_RS09075 or SAG0038_RS115775

49. Phosphatidylglycerol synthase (n-C16:1), EC 2.7.8.5
   CDP-1,2-dihexadec-9-enoylglycerol + Glycerol 3-phosphate → CMP + H+ + Phosphatidylglycerophosphate (dihexadec-9-enoyl, n-C16:1)  (cytosol)
   Genes: WP_000976003.1 or SAG0038_RS117790

50. phosphatidylglycerol phosphate phosphatase (n-C16:1), EC 3.1.3.27
   H2O + Phosphatidylglycerophosphate (dihexadec-9-enoyl, n-C16:1) → Phosphatidylglycerol (dihexadec-9-enoyl, n-C16:1) + phosphate  (cytosol)
   Genes: SAG0038_RS114145

51. glycerol-3-phosphate acyltransferase (C18:0), EC 2.3.1.15
   Glycerol 3-phosphate + Octadecanoyl-ACP (n-C18:0ACP) → 1-octadecanoyl-sn-glycerol 3-phosphate + acyl carrier protein  (cytosol)
   Genes: WP_001021319.1 or (SAG0038_RS117090 and SAG0038_RS121020)

52. stearoyl-1-acylglycerol-3-phosphate O-acyltransferase, EC 2.3.1.51
   1-octadecanoyl-sn-glycerol 3-phosphate + Stearoyl-CoA (n-C18:0CoA) → CoA + 1,2-dioctadecanoyl-sn-glycerol 3-phosphate  (cytosol)
   Genes: SAG0038_RS118575

53. CDP-diacylglycerol synthetase (n-C18:0), EC 2.7.7.41
   CTP + H+ + 1,2-dioctadecanoyl-sn-glycerol 3-phosphate → CDP-1,2-dioctadecanoylglycerol + Diphosphate  (cytosol)
   Genes: SAG0038_RS115775 or QOR44_RS09075

54. Phosphatidylglycerol synthase (n-C18:0), EC 2.7.8.5
   CDP-1,2-dioctadecanoylglycerol + Glycerol 3-phosphate → CMP + H+ + Phosphatidylglycerophosphate (dioctadecanoyl, n-C18:0)  (cytosol)
   Genes: WP_000976003.1 or SAG0038_RS117790

55. phosphatidylglycerol phosphate phosphatase (n-C18:0), EC 3.1.3.27
   H2O + Phosphatidylglycerophosphate (dioctadecanoyl, n-C18:0) → Phosphatidylglycerol (dioctadecanoyl, n-C18:0) + phosphate  (cytosol)
   Genes: SAG0038_RS114145

56. Phosphatidylserine syntase (n-C18:0), EC 2.7.8.8
   CDP-1,2-dioctadecanoylglycerol + L-serine → CMP + H+ + phosphatidylserine (dioctadecanoyl, n-C18:0)  (cytosol)

57. Phosphatidylserine decarboxylase (n-C18:0), EC 4.1.1.65
   H+ + phosphatidylserine (dioctadecanoyl, n-C18:0) → CO2 + phosphatidylethanolamine (dioctadecanoyl, n-C18:0)  (cytosol)

58. Phosphatidate phosphatase (n-C18:0), EC 3.1.3.4
   H2O + 1,2-dioctadecanoyl-sn-glycerol 3-phosphate → 1,2-Diacyl-sn-glycerol (dioctadecanoyl, n-C18:0) + phosphate  (cytosol)

59. diacylglycerol kinase (n-C18:0), EC 2.7.1.107
   1,2-Diacyl-sn-glycerol (dioctadecanoyl, n-C18:0) + ATP → ADP + H+ + 1,2-dioctadecanoyl-sn-glycerol 3-phosphate  (cytosol)
   Genes: WP_000833762.1 or WP_000177410.1 or WP_000744288.1 or SAG0038_RS120335

60. 1-octadecanoyl-sn-glycerol 3-phosphate O-acyltransferase (n-C18:0), EC 2.3.1.51
   1-octadecanoyl-sn-glycerol 3-phosphate + Octadecanoyl-ACP (n-C18:0ACP) → acyl carrier protein + 1,2-dioctadecanoyl-sn-glycerol 3-phosphate  (cytosol)
   Genes: SAG0038_RS118575

61. glycerol-3-phosphate acyltransferase (C18:1), EC 2.3.1.15
   Glycerol 3-phosphate + cis-octadec-11-enoyl-[acyl-carrier protein] (n-C18:1) → 1-octadec-11-enoyl-sn-glycerol 3-phosphate + acyl carrier protein  (cytosol)
   Genes: WP_001021319.1 or (SAG0038_RS117090 and SAG0038_RS121020)

62. 1-octadec-7-enoyl-sn-glycerol 3-phosphate O-acyltransferase (n-C18:1), EC 2.3.1.51
   1-octadec-11-enoyl-sn-glycerol 3-phosphate + cis-octadec-11-enoyl-[acyl-carrier protein] (n-C18:1) → acyl carrier protein + 1,2-dioctadec-11-enoyl-sn-glycerol 3-phosphate  (cytosol)
   Genes: SAG0038_RS118575

63. CDP-diacylglycerol synthetase (n-C18:1), EC 2.7.7.41
   CTP + H+ + 1,2-dioctadec-11-enoyl-sn-glycerol 3-phosphate → CDP-1,2-dioctadec-11-enoylglycerol + Diphosphate  (cytosol)
   Genes: QOR44_RS09075 or SAG0038_RS115775

64. Phosphatidylglycerol synthase (n-C18:1), EC 2.7.8.5
   CDP-1,2-dioctadec-11-enoylglycerol + Glycerol 3-phosphate → CMP + H+ + Phosphatidylglycerophosphate (dioctadec-11-enoyl, n-C18:1)  (cytosol)
   Genes: SAG0038_RS117790 or WP_000976003.1

65. phosphatidylglycerol phosphate phosphatase (n-C18:1), EC 3.1.3.27
   H2O + Phosphatidylglycerophosphate (dioctadec-11-enoyl, n-C18:1) → Phosphatidylglycerol (dioctadec-11-enoyl, n-C18:1) + phosphate  (cytosol)
   Genes: SAG0038_RS114145

66. anteisopentadecanoyl-glycerol-3-phosphate O-acyltransferase, EC 2.3.1.15
   fa4coa,Anteiso-C15:0 CoA Anteisopentadecanoyl-CoA + Glycerol 3-phosphate + H+ → 1-anteisopentadecanoyl-sn-glycerol 3-phosphate (12-methyl-tetradecanoyl, anteiso-C15) + CoA  (cytosol)
   Genes: WP_001021319.1 or (SAG0038_RS121020 and SAG0038_RS117090)

67. anteisopentadecanoyl-1-acylglycerol-3-phosphate O-acyltransferase, EC 2.3.1.51
   1-anteisopentadecanoyl-sn-glycerol 3-phosphate (12-methyl-tetradecanoyl, anteiso-C15) + fa4coa,Anteiso-C15:0 CoA Anteisopentadecanoyl-CoA → CoA + H+ + 1,2-dianteisopentadecanoyl-sn-glycerol 3-phosphate (12-methyl-tetradecanoyl, anteiso-C15)  (cytosol)
   Genes: SAG0038_RS118575

68. anteisopentadecanoyl-phosphatidate cytidylyltransferase, EC 2.7.7.41
   CTP + H+ + 1,2-dianteisopentadecanoyl-sn-glycerol 3-phosphate (12-methyl-tetradecanoyl, anteiso-C15) → CDP-1,2-dianteisopentadecanoylglycerol (12-methyl-tetradecanoyl, anteiso-C15) + Diphosphate  (cytosol)
   Genes: SAG0038_RS115775 or QOR44_RS09075

69. anteisopentadecanoyl-CDPdiacylglycerolsn-glycerol-3-phosphate 3-phosphatidyltransferase, EC 2.7.8.5
   CDP-1,2-dianteisopentadecanoylglycerol (12-methyl-tetradecanoyl, anteiso-C15) + Glycerol 3-phosphate → CMP + H+ + Phosphatidylglycerophosphate (12-methyl-tetradecanoyl, anteiso-C15)  (cytosol)
   Genes: WP_000976003.1 or SAG0038_RS117790

70. anteisopentadecanoyl-Phosphatidylglycerophosphate phosphohydrolase, EC 3.1.3.27
   H2O + Phosphatidylglycerophosphate (12-methyl-tetradecanoyl, anteiso-C15) → Phosphatidylglycerol (12-methyl-tetradecanoyl, anteiso-C15) + phosphate  (cytosol)
   Genes: SAG0038_RS114145

71. anteisoheptadecanoyl-glycerol-3-phosphate O-acyltransferase, EC 2.3.1.15
   fa12coa,Anteiso-C17:0 CoA Anteisoheptadecanoyl-CoA + Glycerol 3-phosphate → 1-anteisoheptadecanoyl-sn-glycerol 3-phosphate (14-methyl-hexadecanoyl, anteiso-C17) + CoA  (cytosol)
   Genes: WP_001021319.1 or (SAG0038_RS117090 and SAG0038_RS121020)

72. anteisoheptadecanoyl-1-acylglycerol-3-phosphate O-acyltransferase, EC 2.3.1.51
   1-anteisoheptadecanoyl-sn-glycerol 3-phosphate (14-methyl-hexadecanoyl, anteiso-C17) + fa12coa,Anteiso-C17:0 CoA Anteisoheptadecanoyl-CoA → CoA + 1,2-dianteisoheptadecanoyl-sn-glycerol 3-phosphate (14-methyl-hexadecanoyl, anteiso-C17)  (cytosol)
   Genes: SAG0038_RS118575

73. anteisoheptadecanoyl-phosphatidate cytidylyltransferase, EC 2.7.7.41
   CTP + H+ + 1,2-dianteisoheptadecanoyl-sn-glycerol 3-phosphate (14-methyl-hexadecanoyl, anteiso-C17) → CDP-1,2-dianteisoheptadecanoylglycerol (14-methyl-hexadecanoyl, anteiso-C17) + Diphosphate  (cytosol)
   Genes: QOR44_RS09075 or SAG0038_RS115775

74. anteisoheptadecanoyl-CDPdiacylglycerolsn-glycerol-3-phosphate 3-phosphatidyltransferase, EC 2.7.8.5
   CDP-1,2-dianteisoheptadecanoylglycerol (14-methyl-hexadecanoyl, anteiso-C17) + Glycerol 3-phosphate → CMP + H+ + Phosphatidylglycerophosphate (14-methyl-hexadecanoyl, anteiso-C17)  (cytosol)
   Genes: WP_000976003.1 or SAG0038_RS117790

75. anteisoheptadecanoyl-Phosphatidylglycerophosphate phosphohydrolase, EC 3.1.3.27
   H2O + Phosphatidylglycerophosphate (14-methyl-hexadecanoyl, anteiso-C17) → Phosphatidylglycerol (14-methyl-hexadecanoyl, anteiso-C17) + phosphate  (cytosol)
   Genes: SAG0038_RS114145

76. anteisoheptadecanoyl-CDPdiacylglycerol-serine O-phosphatidyltransferase, EC 2.7.8.8
   CDP-1,2-dianteisoheptadecanoylglycerol (14-methyl-hexadecanoyl, anteiso-C17) + L-serine → CMP + H+ + Phosphatidylserine (14-methyl-hexadecanoyl, anteiso-C17)  (cytosol)

77. anteisoheptadecanoyl-phosphatidylserine decarboxylase, EC 4.1.1.65
   H+ + Phosphatidylserine (14-methyl-hexadecanoyl, anteiso-C17) → CO2 + Phosphatidylethanolamine (14-methyl-hexadecanoyl, anteiso-C17)  (cytosol)

78. anteisoheptadecanoyl-phosphatidic acid phosphatase, EC 3.1.3.4
   H2O + 1,2-dianteisoheptadecanoyl-sn-glycerol 3-phosphate (14-methyl-hexadecanoyl, anteiso-C17) → 1,2-Dianteisoheptadecanoyl-sn-glycerol + phosphate  (cytosol)

79. anteisoheptadecanoyl-UDP-glucosyltransferase (monoglucosyl)
   1,2-Dianteisoheptadecanoyl-sn-glycerol + UDPglucose ⇌ H+ + Monoglucosyl-1,2 dianteisoheptadecanoylglycerol + UDP  (cytosol)

80. anteisoheptadecanoyl-UDP-glucosyltransferase (diglucosyl)
   Monoglucosyl-1,2 dianteisoheptadecanoylglycerol + UDPglucose ⇌ Diglucosyl-1,2 dianteisoheptadecanoylglycerol + H+ + UDP  (cytosol)

81. anteisoheptadecanoyl-Diacylglycerol kinase, EC 2.7.1.107
   1,2-Dianteisoheptadecanoyl-sn-glycerol + ATP → ADP + H+ + 1,2-dianteisoheptadecanoyl-sn-glycerol 3-phosphate (14-methyl-hexadecanoyl, anteiso-C17)  (cytosol)
   Genes: SAG0038_RS120335 or WP_000833762.1 or WP_000177410.1 or WP_000744288.1

82. isotetradecanoyl-glycerol-3-phosphate O-acyltransferase, EC 2.3.1.15
   Glycerol 3-phosphate + H+ + fa1coa,Iso-C14:0 CoA Isotetradecanoyl-CoA → 1-isotetradecanoyl-sn-glycerol 3-phosphate (12-methyl-tridecanoyl, iso-C14) + CoA  (cytosol)
   Genes: WP_001021319.1 or (SAG0038_RS121020 and SAG0038_RS117090)

83. isotetradecanoyl-1-acylglycerol-3-phosphate O-acyltransferase, EC 2.3.1.51
   1-isotetradecanoyl-sn-glycerol 3-phosphate (12-methyl-tridecanoyl, iso-C14) + fa1coa,Iso-C14:0 CoA Isotetradecanoyl-CoA → CoA + H+ + 1,2-diisotetradecanoyl-sn-glycerol 3-phosphate (12-methyl-tridecanoyl, iso-C14)  (cytosol)
   Genes: SAG0038_RS118575

84. isotetradecanoyl-phosphatidate cytidylyltransferase, EC 2.7.7.41
   CTP + H+ + 1,2-diisotetradecanoyl-sn-glycerol 3-phosphate (12-methyl-tridecanoyl, iso-C14) → CDP-1,2-diisotetradecanoylglycerol (12-methyl-tridecanoyl, iso-C14) + Diphosphate  (cytosol)
   Genes: SAG0038_RS115775 or QOR44_RS09075

85. isotetradecanoyl-CDPdiacylglycerolsn-glycerol-3-phosphate 3-phosphatidyltransferase, EC 2.7.8.5
   CDP-1,2-diisotetradecanoylglycerol (12-methyl-tridecanoyl, iso-C14) + Glycerol 3-phosphate → CMP + H+ + Phosphatidylglycerophosphate (12-methyltridecanoyl, iso-C14)  (cytosol)
   Genes: SAG0038_RS117790 or WP_000976003.1

86. isotetradecanoyl-Phosphatidylglycerophosphate phosphohydrolase, EC 3.1.3.27
   H2O + Phosphatidylglycerophosphate (12-methyltridecanoyl, iso-C14) → Phosphatidylglycerol (12-methyltridecanoyl, iso-C14) + phosphate  (cytosol)
   Genes: SAG0038_RS114145

87. isopentadecanoyl-glycerol-3-phosphate O-acyltransferase, EC 2.3.1.15
   Glycerol 3-phosphate + H+ + fa3coa,Iso-C15:0 CoA Isopentadecanoyl-CoA → 1-isopentadecanoyl-sn-glycerol 3-phosphate (13-methyl-tetradecanoyl, iso-C15) + CoA  (cytosol)
   Genes: WP_001021319.1 or (SAG0038_RS117090 and SAG0038_RS121020)

88. isopentadecanoyl-1-acylglycerol-3-phosphate O-acyltransferase, EC 2.3.1.51
   1-isopentadecanoyl-sn-glycerol 3-phosphate (13-methyl-tetradecanoyl, iso-C15) + fa3coa,Iso-C15:0 CoA Isopentadecanoyl-CoA → CoA + H+ + 1,2-diisopentadecanoyl-sn-glycerol 3-phosphate (13-methyl-tetradecanoyl, iso-C15)  (cytosol)
   Genes: SAG0038_RS118575

89. isopentadecanoyl-phosphatidate cytidylyltransferase, EC 2.7.7.41
   CTP + H+ + 1,2-diisopentadecanoyl-sn-glycerol 3-phosphate (13-methyl-tetradecanoyl, iso-C15) → CDP-1,2-diisopentadecanoylglycerol (13-methyl-tetradecanoyl, iso-C15) + Diphosphate  (cytosol)
   Genes: SAG0038_RS115775 or QOR44_RS09075

90. isopentadecanoyl-CDPdiacylglycerolsn-glycerol-3-phosphate 3-phosphatidyltransferase, EC 2.7.8.5
   CDP-1,2-diisopentadecanoylglycerol (13-methyl-tetradecanoyl, iso-C15) + Glycerol 3-phosphate → CMP + H+ + Phosphatidylglycerophosphate (13-methyltetradecanoyl, iso-C15)  (cytosol)
   Genes: SAG0038_RS117790 or WP_000976003.1

91. isopentadecanoyl-Phosphatidylglycerophosphate phosphohydrolase, EC 3.1.3.27
   H2O + Phosphatidylglycerophosphate (13-methyltetradecanoyl, iso-C15) → Phosphatidylglycerol (13-methyltetradecanoyl, iso-C15) + phosphate  (cytosol)
   Genes: SAG0038_RS114145

92. isohexadecanoyl-glycerol-3-phosphate O-acyltransferase, EC 2.3.1.15
   Glycerol 3-phosphate + H+ + fa6coa,Iso-C16:0 CoA Isohexadecanoyl-CoA → 1-isohexadecanoyl-sn-glycerol 3-phosphate (14-methyl-pentadecanoyl, iso-C16) + CoA  (cytosol)
   Genes: WP_001021319.1 or (SAG0038_RS117090 and SAG0038_RS121020)

93. isohexadecanoyl-1-acylglycerol-3-phosphate O-acyltransferase, EC 2.3.1.51
   1-isohexadecanoyl-sn-glycerol 3-phosphate (14-methyl-pentadecanoyl, iso-C16) + fa6coa,Iso-C16:0 CoA Isohexadecanoyl-CoA → CoA + H+ + 1,2-diisohexadecanoyl-sn-glycerol 3-phosphate (14-methyl-pentadecanoyl, iso-C16)  (cytosol)
   Genes: SAG0038_RS118575

94. isohexadecanoyl-phosphatidate cytidylyltransferase, EC 2.7.7.41
   CTP + H+ + 1,2-diisohexadecanoyl-sn-glycerol 3-phosphate (14-methyl-pentadecanoyl, iso-C16) → CDP-1,2-diisohexadecanoylglycerol (14-methyl-pentadecanoyl, iso-C16) + Diphosphate  (cytosol)
   Genes: SAG0038_RS115775 or QOR44_RS09075

95. isohexadecanoyl-CDPdiacylglycerolsn-glycerol-3-phosphate 3-phosphatidyltransferase, EC 2.7.8.5
   CDP-1,2-diisohexadecanoylglycerol (14-methyl-pentadecanoyl, iso-C16) + Glycerol 3-phosphate → CMP + H+ + Phosphatidylglycerophosphate (14-methylpentadecanoyl, iso-C16)  (cytosol)
   Genes: SAG0038_RS117790 or WP_000976003.1

96. isohexadecanoyl-Phosphatidylglycerophosphate phosphohydrolase, EC 3.1.3.27
   H2O + Phosphatidylglycerophosphate (14-methylpentadecanoyl, iso-C16) → Phosphatidylglycerol (14-methylpentadecanoyl, iso-C16) + phosphate  (cytosol)
   Genes: SAG0038_RS114145

97. isoheptadecanoyl-glycerol-3-phosphate O-acyltransferase, EC 2.3.1.15
   Glycerol 3-phosphate + fa11coa, Iso-C17:0 CoA Isoheptadecanoyl-CoA → 1-isoheptadecanoyl-sn-glycerol 3-phosphate (15-methyl-hexadecanoyl, iso-C17) + CoA  (cytosol)
   Genes: WP_001021319.1 or (SAG0038_RS117090 and SAG0038_RS121020)

98. isoheptadecanoyl-1-acylglycerol-3-phosphate O-acyltransferase, EC 2.3.1.51
   1-isoheptadecanoyl-sn-glycerol 3-phosphate (15-methyl-hexadecanoyl, iso-C17) + fa11coa, Iso-C17:0 CoA Isoheptadecanoyl-CoA → CoA + 1,2-diisoheptadecanoyl-sn-glycerol 3-phosphate (15-methyl-hexadecanoyl, iso-C17)  (cytosol)
   Genes: SAG0038_RS118575

99. isoheptadecanoyl-phosphatidate cytidylyltransferase, EC 2.7.7.41
   CTP + H+ + 1,2-diisoheptadecanoyl-sn-glycerol 3-phosphate (15-methyl-hexadecanoyl, iso-C17) → CDP-1,2-diisoheptadecanoylglycerol (15-methyl-hexadecanoyl, iso-C17) + Diphosphate  (cytosol)
   Genes: QOR44_RS09075 or SAG0038_RS115775

100. isoheptadecanoyl-CDPdiacylglycerolsn-glycerol-3-phosphate 3-phosphatidyltransferase, EC 2.7.8.5
   CDP-1,2-diisoheptadecanoylglycerol (15-methyl-hexadecanoyl, iso-C17) + Glycerol 3-phosphate → CMP + H+ + Phosphatidylglycerophosphate (15-methyl-hexadecanoyl, iso-C17)  (cytosol)
   Genes: SAG0038_RS117790 or WP_000976003.1

101. isoheptadecanoyl-Phosphatidylglycerophosphate phosphohydrolase, EC 3.1.3.27
   H2O + Phosphatidylglycerophosphate (15-methyl-hexadecanoyl, iso-C17) → Phosphatidylglycerol (15-methyl-hexadecanoyl, iso-C17) + phosphate  (cytosol)
   Genes: SAG0038_RS114145

102. isoheptadecanoyl-CDPdiacylglycerol-serine O-phosphatidyltransferase, EC 2.7.8.8
   CDP-1,2-diisoheptadecanoylglycerol (15-methyl-hexadecanoyl, iso-C17) + L-serine → CMP + H+ + Phosphatidylserine (15-methyl-hexadecanoyl, iso-C17)  (cytosol)

103. isoheptadecanoyl-phosphatidylserine decarboxylase, EC 4.1.1.65
   H+ + Phosphatidylserine (15-methyl-hexadecanoyl, iso-C17) → CO2 + Phosphatidylethanolamine (15-methyl-hexadecanoyl, iso-C17)  (cytosol)

104. isoheptadecanoyl-phosphatidic acid phosphatase, EC 3.1.3.4
   H2O + 1,2-diisoheptadecanoyl-sn-glycerol 3-phosphate (15-methyl-hexadecanoyl, iso-C17) → 1,2-Diisoheptadecanoyl-sn-glycerol + phosphate  (cytosol)

105. isoheptadecanoyl-Diacylglycerol kinase, EC 2.7.1.107
   1,2-Diisoheptadecanoyl-sn-glycerol + ATP → ADP + H+ + 1,2-diisoheptadecanoyl-sn-glycerol 3-phosphate (15-methyl-hexadecanoyl, iso-C17)  (cytosol)
   Genes: WP_000833762.1 or WP_000177410.1 or WP_000744288.1 or SAG0038_RS120335

106. glycerol-3-phosphate cytidylyltransferase, EC 2.7.7.39
   CTP + Glycerol 3-phosphate + H+ → CDPglycerol + Diphosphate  (cytosol)

107. Glycerol-3-Phosphate Dehydrogenase (NAD), EC 1.1.1.94
   Glycerol 3-phosphate + NAD+ ⇌ Dihydroxyacetone phosphate + H+ + NADH  (cytosol)
   Genes: SAG0038_RS117245 or SAG0038_RS117245

108. Alkaline Phosphatase, EC 3.1.3.1
   Dihydroxyacetone phosphate + H2O → glycerone + phosphate  (cytosol)
   Genes: QOR44_RS06790

109. glycerol-3-phosphate dehydrogenase (NADP), EC 1.1.1.94
   Glycerol 3-phosphate + NADP+ → Dihydroxyacetone phosphate + H+ + NADPH  (cytosol)
   Genes: SAG0038_RS117245 or SAG0038_RS117245

110. glycerol-3-phosphate dehydrogenase (ubiquinone-8), EC 1.1.99.5
   Glycerol 3-phosphate + Ubiquinone-8 → Dihydroxyacetone phosphate + Ubiquinol-8  (cytosol)
   Genes: WP_000166109.1

111. glycerol 3 phosphate dehydrogenase FAD, EC 1.1.5.3
   FAD + Glycerol 3-phosphate → Dihydroxyacetone phosphate + FADH2  (cytosol)
   Genes: WP_000166109.1

112. glycerol 3 phosphate oxidase, EC 1.1.3.21
   Glycerol 3-phosphate + O2 → Dihydroxyacetone phosphate + Hydrogen peroxide  (cytosol)
   Genes: WP_000396081.1 or SAG0038_RS112140

113. apolipoprotein N acyl transferase, EC 2.3.1.-
   Acetyl-CoA + H2O + 2,3,4,5-Tetrahydrodipicolinate ⇌ N Acetyl L 2 amino 6 oxopimelate + CoA  (cytosol)
   Genes: 1154796.3.69.peg

114. CTP:D-fructose-6-phosphate 1-phosphotransferase
   CTP + D-Fructose 6-phosphate ⇌ CDP + D-Fructose 1,6-bisphosphate + H+  (cytosol)
   Genes: SAG0038_RS113620

115. diacylglycerol kinase (n-C12:0), EC 2.7.1.107
   1,2-Diacyl-sn-glycerol (didodecanoyl, n-C12:0) + ATP → ADP + H+ + 1,2-didodecanoyl-sn-glycerol 3-phosphate  (cytosol)
   Genes: WP_000744288.1 or WP_000833762.1 or WP_000177410.1 or SAG0038_RS120335

116. diacylglycerol kinase (n-C14:0), EC 2.7.1.107
   1,2-Diacyl-sn-glycerol (ditetradecanoyl, n-C14:0) + ATP → ADP + H+ + 1,2-ditetradecanoyl-sn-glycerol 3-phosphate  (cytosol)
   Genes: WP_000833762.1 or WP_000744288.1 or WP_000177410.1 or SAG0038_RS120335

117. diacylglycerol kinase (n-C14:1), EC 2.7.1.107
   1,2-Diacyl-sn-glycerol (ditetradec-7-enoyl, n-C14:1) + ATP → ADP + H+ + 1,2-ditetradec-7-enoyl-sn-glycerol 3-phosphate  (cytosol)
   Genes: WP_000833762.1 or WP_000177410.1 or WP_000744288.1 or SAG0038_RS120335

118. diacylglycerol kinase (n-C16:0), EC 2.7.1.107
   1,2-Diacyl-sn-glycerol (dihexadecanoyl, n-C16:0) + ATP → ADP + H+ + 1,2-dihexadecanoyl-sn-glycerol 3-phosphate  (cytosol)
   Genes: SAG0038_RS120335 or WP_000177410.1 or WP_000833762.1 or WP_000744288.1

119. diacylglycerol kinase (n-C16:1), EC 2.7.1.107
   1,2-Diacyl-sn-glycerol (dihexadec-9-enoyl, n-C16:1) + ATP → ADP + H+ + 1,2-dihexadec-9-enoyl-sn-glycerol 3-phosphate  (cytosol)
   Genes: WP_000833762.1 or WP_000177410.1 or WP_000744288.1 or SAG0038_RS120335

120. diacylglycerol kinase (n-C18:1), EC 2.7.1.107
   1,2-Diacyl-sn-glycerol (dioctadec-11-enoyl, n-C18:1) + ATP → ADP + H+ + 1,2-dioctadec-11-enoyl-sn-glycerol 3-phosphate  (cytosol)
   Genes: WP_000177410.1 or WP_000833762.1 or WP_000744288.1 or SAG0038_RS120335

121. Ethanolamine-Phosphate Cytidylyltransferase, EC 2.7.7.14
   (2-Aminoethyl)phosphonate + CTP + H+ → CMP-2-aminoethylphosphonate + Diphosphate  (cytosol)
   Genes: SAG0038_RS114415

122. Glycerophosphodiester Phosphodiesterase (Glycerophosphocholine), EC 3.1.4.2, 3.1.4.46
   sn-Glycero-3-phosphocholine + H2O → Choline + Glycerol 3-phosphate + H+  (cytosol)
   Genes: SAG0038_RS120780 or WP_000942619.1

123. Choline dehydrogenase (NADP)
   Choline + NADP+ ⇌ betaine aldehyde + H+ + NADPH  (cytosol)
   Genes: SAG0038_RS121185 or SAG0038_RS121190 or QOR44_RS07990

124. Choline Kinase, EC 2.7.1.32
   ATP + Choline → ADP + choline phosphate(1-) + H+  (cytosol)
   Genes: SAG0038_RS116735 or WP_000659719.1

125. Glycerophosphodiester phosphodiesterase (Glycerophosphoethanolamine), EC 3.1.4.46
   sn-Glycero-3-phosphoethanolamine + H2O → Ethanolamine + Glycerol 3-phosphate + H+  (cytosol)
   Genes: SAG0038_RS120780 or WP_000942619.1

126. Glycerophosphodiester phosphodiesterase (Glycerophosphoglycerol), EC 3.1.4.46
   Glycerophosphoglycerol + H2O → Glycerol 3-phosphate + Glycerol + H+  (cytosol)
   Genes: SAG0038_RS120780 or WP_000942619.1

127. anteisopentadecanoyl-Diacylglycerol kinase, EC 2.7.1.107
   1,2-Dianteisopentadecanoyl-sn-glycerol + ATP → ADP + H+ + 1,2-dianteisopentadecanoyl-sn-glycerol 3-phosphate (12-methyl-tetradecanoyl, anteiso-C15)  (cytosol)
   Genes: WP_000177410.1 or WP_000833762.1 or WP_000744288.1 or SAG0038_RS120335

128. isohexadecanoyl-Diacylglycerol kinase, EC 2.7.1.107
   1,2-Diisohexadecanoyl-sn-glycerol + ATP → ADP + H+ + 1,2-diisohexadecanoyl-sn-glycerol 3-phosphate (14-methyl-pentadecanoyl, iso-C16)  (cytosol)
   Genes: SAG0038_RS120335 or WP_000833762.1 or WP_000744288.1 or WP_000177410.1

129. isopentadecanoyl-Diacylglycerol kinase, EC 2.7.1.107
   1,2-Diisopentadecanoyl-sn-glycerol + ATP → ADP + H+ + 1,2-diisopentadecanoyl-sn-glycerol 3-phosphate (13-methyl-tetradecanoyl, iso-C15)  (cytosol)
   Genes: SAG0038_RS120335 or WP_000833762.1 or WP_000177410.1 or WP_000744288.1

130. isotetradecanoyl-Diacylglycerol kinase, EC 2.7.1.107
   1,2-Diisotetradecanoyl-sn-glycerol + ATP → ADP + H+ + 1,2-diisotetradecanoyl-sn-glycerol 3-phosphate (12-methyl-tridecanoyl, iso-C14)  (cytosol)
   Genes: SAG0038_RS120335 or WP_000177410.1 or WP_000833762.1 or WP_000744288.1

131. Lysolecithin 2,3-acylmutase
   2-Acyl-Sn-Glycero-3-Phosphocholine ⇌ lysophosphatidylcholine  (cytosol)
   Genes: WP_000521428.1 or SAG0038_RS118065

132. CTP:N-methylethanolamine-phosphate cytidylyltransferase
   N-methylethanolaminium phosphate(1-) + CTP + H+ ⇌ CDP-N-methylethanolamine + Diphosphate  (cytosol)
   Genes: SAG0038_RS119695 or WP_001865311.1

133. Phosphoethanolamine Cytidyltransferase, EC 2.7.7.14
   CTP + O-phosphonatoethanaminium(1-) + H+ → CDP-ethanolamine(1-) + Diphosphate  (cytosol)
   Genes: SAG0038_RS114415

134. Alkyl Acylglycerol Phosphoethanolamine Transferase
   1-alkyl 2-acylglycerol + CDP-ethanolamine(1-) + H+ → 1-alkyl 2-acylglycerol 3-phosphoethanolamine + CMP + H2O  (cytosol)
   Genes: WP_000480019.1 or SAG0038_RS112210

Genes: WP_001044784.1, SAG0038_RS117530, SAG0038_RS118575, WP_000480019.1, SAG0038_RS112210, QOR44_RS06790, 1154796.3.69.peg, SAG0038_RS121185, SAG0038_RS121190, QOR44_RS07990, SAG0038_RS116735, WP_000659719.1, SAG0038_RS113260, SAG0038_RS113620, WP_000744288.1, WP_000833762.1, WP_000177410.1, SAG0038_RS120335, QOR44_RS09075, SAG0038_RS115775, SAG0038_RS114415, WP_001021319.1, SAG0038_RS117090, SAG0038_RS121020, SAG0038_RS117245, WP_000166109.1, WP_000396081.1, SAG0038_RS112140, QOR44_RS09470, SAG0038_RS112420, WP_000862123.1, SAG0038_RS115155, SAG0038_RS112135, glpK, SAG0038_RS120780, WP_000942619.1, WP_000521428.1, SAG0038_RS118065, SAG0038_RS119695, WP_001865311.1, SAG0038_RS114145, SAG0038_RS117790, WP_000976003.1

Subsystem: Glycerophospholipid metabolism